Secondary Metabolites: Trehalose Biosynthesis and Metabolism (SMP0447487)

Organism: Cetobacterium somerae ATCC BAA-474
Category: Metabolite Pathway / Metabolic
Propagated by homology from SMP0000984

Description:
Threhalose biosynthesis begins with an Alpha-D-glucose-1-phosphate interacting with an ATP through a glucose-1-phosphate adenylyltransferase resulting in the release of a pyrophosphate and an ADP-glucose. The latter compound interacts in a reversible reaction with an amylose through a glycogen synthase resulting in the release of an ADP and an amylose. Amylose then interacts in a reversible reaction with 1,4-α-glucan branching enzyme resulting in a glycogen Glycogen can also be produced by a reversible reaction with Amylose through a maltodextrin phosphorylase, releasing a phosphate and a glycogen. Glycogen is then transformed into trehalose through a glycogen debranching enzyme. Alpha Alpha Trehalose can be degraded by reacting with with a water molecule through a cytoplasmic trehalase resulting in the release of a Beta-D-glucose and an Alpha-D-glucose.phosphorylated resulting in a Beta-D-glucose 6-phosphate. This compound is phosphorylated and can then join glycolysis Alpha Alpha Trehalose can be degraded in the periplasmic space by reacting with with a water molecule through a periplasmic trehalase resulting in the release of a Beta-D-glucose and an Alpha-D-glucose. The beta-D-glucose can be transported into the cytosol through a PTS permease where it is phosphorylated resulting in a Beta-D-glucose 6-phosphate. This compound can then join glycolysis